# Biosynthesis of cofactors - Streptomyces cyanogenus (part 1 of 2)
KEGG pathway scyg01240
Organism: Streptomyces cyanogenus (Prokaryotes > Bacteria > Actinomycetota > Streptomyces)
Genes are placed on KEGG's reference pathway by orthology. The organism may not use every step.
Class: Pathway map

Cobalamin biosynthesis, cobyrinate a,c-diamide => cobalamin (module M00122, complete in this genome)
1) Cob(II)yrinate a,c diamide => Adenosyl cobyrinate a,c diamide. 2 ATP + 2 Cob(II)yrinate a,c diamide + [Reduced NADPH---hemoprotein reductase] <=> 2 Triphosphate + 2 Adenosyl cobyrinate a,c diamide + [Oxidized NADPH---hemoprotein reductase] (R12184, EC 2.5.1.17). Catalysed by cob(I)alamin adenosyltransferase: S1361_26565; cob(I)alamin adenosyltransferase: cobO (S1361_10160).
2) Adenosyl cobyrinate a,c diamide => Adenosyl cobyrinate hexaamide. Adenosyl cobyrinate a,c diamide + 4 L-Glutamine + 4 ATP + 4 H2O <=> Adenosyl cobyrinate hexaamide + 4 L-Glutamate + 4 Orthophosphate + 4 ADP (R05225, EC 6.3.5.10). Catalysed by adenosylcobyric acid synthase: cobQ2 (S1361_10145).
3) Adenosyl cobyrinate hexaamide => Adenosyl cobinamide. ATP + Adenosyl cobyrinate hexaamide + (R)-1-Aminopropan-2-ol <=> ADP + Orthophosphate + Adenosyl cobinamide (R07302, EC 6.3.1.10). Catalysed by adenosylcobinamide-phosphate synthase: S1361_10140.
4) Adenosyl cobinamide => Adenosyl cobinamide phosphate. Adenosyl cobinamide + ATP <=> Adenosyl cobinamide phosphate + ADP (R05221, EC 2.7.1.156). Catalysed by adenosylcobinamide kinase / adenosylcobinamide-phosphate guanylyltransferase: cobU1 (S1361_11925). Alternatively: Adenosyl cobinamide + GTP <=> Adenosyl cobinamide phosphate + GDP (R06558, EC 2.7.1.156). Catalysed by adenosylcobinamide kinase / adenosylcobinamide-phosphate guanylyltransferase: cobU1.
Alternative to steps 3-4: Adenosyl cobyrinate hexaamide => Adenosyl cobinamide phosphate. Adenosyl cobyrinate hexaamide + D-1-Aminopropan-2-ol O-phosphate + ATP <=> Adenosyl cobinamide phosphate + ADP + Orthophosphate (R06529, EC 6.3.1.10). Catalysed by adenosylcobinamide-phosphate synthase: S1361_10140.
5) Adenosyl cobinamide phosphate => Adenosine-GDP-cobinamide. Adenosyl cobinamide phosphate + GTP <=> Adenosine-GDP-cobinamide + Diphosphate (R05222, EC 2.7.7.62). Catalysed by adenosylcobinamide kinase / adenosylcobinamide-phosphate guanylyltransferase: cobU1.
6) New starting compound: Dimethylbenzimidazole => N1-(5-Phospho-alpha-D-ribosyl)-5,6-dimethylbenzimidazole. Nicotinate D-ribonucleotide + Dimethylbenzimidazole <=> Nicotinate + N1-(5-Phospho-alpha-D-ribosyl)-5,6-dimethylbenzimidazole + H+ (R04148, EC 2.4.2.21). Catalysed by nicotinate-nucleotide--dimethylbenzimidazole phosphoribosyltransferase: cobT (S1361_08550), cobU2 (S1361_11935).
7) N1-(5-Phospho-alpha-D-ribosyl)-5,6-dimethylbenzimidazole => alpha-Ribazole. N1-(5-Phospho-alpha-D-ribosyl)-5,6-dimethylbenzimidazole + H2O <=> alpha-Ribazole + Orthophosphate (R04594, EC 3.1.3.73). Catalysed by ribonuclease H / adenosylcobalamin/alpha-ribazole phosphatase: pspA3 (S1361_12705).
8) Adenosine-GDP-cobinamide + alpha-Ribazole => Cobamide coenzyme. Cobamide coenzyme + GMP <=> Adenosine-GDP-cobinamide + alpha-Ribazole (R05223, EC 2.7.8.26). Catalysed by adenosylcobinamide-GDP ribazoletransferase: cobS (S1361_11955).

Heme biosynthesis, bacteria, glutamyl-tRNA => coproporphyrin III => heme (module M00926, complete in this genome)
1) L-Glutamyl-tRNA(Glu) => (S)-4-Amino-5-oxopentanoate. L-Glutamyl-tRNA(Glu) + NADPH + H+ <=> (S)-4-Amino-5-oxopentanoate + tRNA(Glu) + NADP+ (R04109, EC 1.2.1.70). Catalysed by glutamyl-tRNA reductase: hemA (S1361_22405).
2) (S)-4-Amino-5-oxopentanoate => 5-Aminolevulinate. 5-Aminolevulinate <=> (S)-4-Amino-5-oxopentanoate (R02272, EC 5.4.3.8). Catalysed by glutamate-1-semialdehyde 2,1-aminomutase: hemL1 (S1361_02750), kat (S1361_04725), hemL2 (S1361_22710).
3) 5-Aminolevulinate => Porphobilinogen. 2 5-Aminolevulinate <=> Porphobilinogen + 2 H2O (R00036, EC 4.2.1.24). Catalysed by porphobilinogen synthase: hemB (S1361_22480).
4) Porphobilinogen => Hydroxymethylbilane. 4 Porphobilinogen + H2O <=> Hydroxymethylbilane + 4 Ammonia (R00084, EC 2.5.1.61). Catalysed by hydroxymethylbilane synthase: hemC1 (S1361_02900), hemC2 (S1361_22410).
5) Hydroxymethylbilane => Uroporphyrinogen III. Hydroxymethylbilane <=> Uroporphyrinogen III + H2O (R03165, EC 4.2.1.75). Catalysed by uroporphyrinogen-III synthase: S1361_15965.
6) Uroporphyrinogen III => Coproporphyrinogen III. Uroporphyrinogen III <=> Coproporphyrinogen III + 4 CO2 (R03197, EC 4.1.1.37). Catalysed by uroporphyrinogen decarboxylase: hemE (S1361_30175).
7) Coproporphyrinogen III => Coproporphyrin III. Coproporphyrinogen III + 3 Oxygen <=> Coproporphyrin III + 3 Hydrogen peroxide (R04178, EC 1.3.3.15). Catalysed by protoporphyrinogen/coproporphyrinogen III oxidase: hemY (S1361_30200).
8) Coproporphyrin III => Fe-coproporphyrin III. Fe-coproporphyrin III + 2 H+ <=> Coproporphyrin III + Fe2+ (R11329, EC 4.99.1.9). Catalysed by protoporphyrin/coproporphyrin ferrochelatase: hemH (S1361_29050).
9) Fe-coproporphyrin III => Heme. Fe-coproporphyrin III + 2 Hydrogen peroxide <=> Heme + 2 CO2 + 4 H2O (R11522, EC 1.3.98.5). Catalysed by hydrogen peroxide-dependent heme synthase: S1361_30205.

Siroheme biosynthesis, glutamyl-tRNA => siroheme (module M00846, complete in this genome)
1) L-Glutamyl-tRNA(Glu) => (S)-4-Amino-5-oxopentanoate. Reaction R04109 (hemA), as in step 1 of module M00926.
2) (S)-4-Amino-5-oxopentanoate => 5-Aminolevulinate. Reaction R02272 (hemL1, kat, hemL2), as in step 2 of module M00926.
3) 5-Aminolevulinate => Porphobilinogen. Reaction R00036 (hemB), as in step 3 of module M00926.
4) Porphobilinogen => Hydroxymethylbilane. Reaction R00084 (hemC1, hemC2), as in step 4 of module M00926.
5) Hydroxymethylbilane => Uroporphyrinogen III. Reaction R03165 (S1361_15965), as in step 5 of module M00926.
6) Uroporphyrinogen III => Precorrin 2. 2 S-Adenosyl-L-methionine + Uroporphyrinogen III <=> 2 S-Adenosyl-L-homocysteine + Precorrin 2 (R03194, EC 2.1.1.107). Catalysed by uroporphyrin-III C-methyltransferase / precorrin-2 dehydrogenase / sirohydrochlorin ferrochelatase: cysG (S1361_08545).
7) Precorrin 2 => Sirohydrochlorin. Precorrin 2 + NAD+ <=> Sirohydrochlorin + NADH + H+ (R03947, EC 1.3.1.76). Catalysed by uroporphyrin-III C-methyltransferase / precorrin-2 dehydrogenase / sirohydrochlorin ferrochelatase: cysG.
8) Sirohydrochlorin => Siroheme. Siroheme + 2 H+ <=> Fe2+ + Sirohydrochlorin (R02864, EC 4.99.1.4). Catalysed by uroporphyrin-III C-methyltransferase / precorrin-2 dehydrogenase / sirohydrochlorin ferrochelatase: cysG.

Menaquinone biosynthesis, futalosine pathway (module M00930, complete in this genome)
1) Chorismate => 3-[(1-Carboxyvinyl)oxy]benzoate. Chorismate <=> 3-[(1-Carboxyvinyl)oxy]benzoate + H2O (R10666, EC 4.2.1.151). Catalysed by chorismate dehydratase: mqnA (S1361_22860).
2) 3-[(1-Carboxyvinyl)oxy]benzoate => 6-Amino-6-deoxyfutalosine. S-Adenosyl-L-methionine + 3-[(1-Carboxyvinyl)oxy]benzoate + H2O <=> 6-Amino-6-deoxyfutalosine + L-Methionine + HCO3- (R10667, EC 2.5.1.120). Catalysed by aminodeoxyfutalosine synthase: mqnE2 (S1361_22795).
3) 6-Amino-6-deoxyfutalosine => Futalosine. 6-Amino-6-deoxyfutalosine + H2O <=> Futalosine + Ammonia (R10695, EC 3.5.4.40). Catalysed by aminodeoxyfutalosine deaminase: add2 (S1361_28125).
4) Futalosine => Dehypoxanthine futalosine. Futalosine + H2O <=> Dehypoxanthine futalosine + Hypoxanthine (R08587, EC 3.2.2.26). Catalysed by futalosine hydrolase: mqnB (S1361_18070).
5) Dehypoxanthine futalosine => Cyclic dehypoxanthine futalosine. Dehypoxanthine futalosine + S-Adenosyl-L-methionine <=> Cyclic dehypoxanthine futalosine + 5'-Deoxyadenosine + L-Methionine (R08588, EC 1.21.98.1). Catalysed by cyclic dehypoxanthinyl futalosine synthase: mqnE3 (S1361_22870).
6) Cyclic dehypoxanthine futalosine => 1,4-Dihydroxy-6-naphthoate. Cyclic dehypoxanthine futalosine <=> 1,4-Dihydroxy-6-naphthoate + Glycerone (R08589, EC 4.1.99.29). Catalysed by 5,8-dihydroxy-2-naphthoate synthase: mqnD (S1361_18075).

Pyrimidine ribonucleotide biosynthesis, UMP => UDP/UTP,CDP/CTP (module M00052, complete in this genome)
1) UMP <=> UDP. ATP + UMP <=> ADP + UDP (R00158, EC 2.7.4.22). Catalysed by uridylate kinase: pyrH (S1361_27970).
2) UDP <=> UTP. ATP + UDP <=> ADP + UTP (R00156, EC 2.7.4.6). Catalysed by nucleoside-diphosphate kinase: ndkA (S1361_14315).
3) UTP => CTP. ATP + UTP + Ammonia <=> ADP + Orthophosphate + CTP (R00571, EC 6.3.4.2). Catalysed by CTP synthase: pyrG1 (S1361_09780). Alternatively: ATP + UTP + L-Glutamine + H2O <=> ADP + Orthophosphate + CTP + L-Glutamate (R00573, EC 6.3.4.2). Catalysed by CTP synthase: pyrG1.
4) CTP <=> CDP. ATP + CDP <=> ADP + CTP (R00570, EC 2.7.4.6). Catalysed by nucleoside-diphosphate kinase: ndkA.

NAD biosynthesis, aspartate => quinolinate => NAD (module M00115, complete in this genome)
1) L-Aspartate => Iminoaspartate. L-Aspartate + Oxygen <=> Iminoaspartate + Hydrogen peroxide (R00481, EC 1.4.3.16). Catalysed by L-aspartate oxidase: nadB1 (S1361_22125).
2) Iminoaspartate => Quinolinate. Quinolinate + 2 H2O + Orthophosphate <=> Iminoaspartate + Glycerone phosphate (R04292, EC 2.5.1.72). Catalysed by quinolinate synthase: nadA (S1361_11875).
3) Quinolinate => Nicotinate D-ribonucleotide. Nicotinate D-ribonucleotide + Diphosphate + CO2 <=> Quinolinate + 5-Phospho-alpha-D-ribose 1-diphosphate (R03348, EC 2.4.2.19). Catalysed by nicotinate-nucleotide pyrophosphorylase (carboxylating): nadC (S1361_22130).
4) Nicotinate D-ribonucleotide => Deamino-NAD+. ATP + Nicotinate D-ribonucleotide <=> Diphosphate + Deamino-NAD+ (R03005, EC 2.7.7.18). Catalysed by nicotinate-nucleotide adenylyltransferase: nadD (S1361_14120).
5) Deamino-NAD+ => NAD+. ATP + Deamino-NAD+ + L-Glutamine + H2O <=> AMP + Diphosphate + NAD+ + L-Glutamate (R00257, EC 6.3.5.1). Catalysed by NAD+ synthase (glutamine-hydrolysing): nadE (S1361_21520).

Pantothenate biosynthesis, valine/L-aspartate => pantothenate (module M00119, complete in this genome)
1) L-Valine <=> 3-Methyl-2-oxobutanoic acid. L-Valine + 2-Oxoglutarate <=> 3-Methyl-2-oxobutanoic acid + L-Glutamate (R01214, EC 2.6.1.42). Catalysed by branched-chain amino acid aminotransferase: ilvE1 (S1361_08485), ilvE2 (S1361_27400), ilvE3 (S1361_29165).
2) 3-Methyl-2-oxobutanoic acid => 2-Dehydropantoate. 5,10-Methylenetetrahydrofolate + 3-Methyl-2-oxobutanoic acid + H2O <=> Tetrahydrofolate + 2-Dehydropantoate (R01226, EC 2.1.2.11). Catalysed by 3-methyl-2-oxobutanoate hydroxymethyltransferase: panB (S1361_12390).
3) 2-Dehydropantoate => (R)-Pantoate. (R)-Pantoate + NADP+ <=> 2-Dehydropantoate + NADPH + H+ (R02472, EC 1.1.1.169). Catalysed by 2-dehydropantoate 2-reductase: panE (S1361_13070), S1361_30540.
4) New starting compound: L-Aspartate => beta-Alanine. L-Aspartate <=> beta-Alanine + CO2 (R00489, EC 4.1.1.11). Catalysed by aspartate 1-decarboxylase: panD (S1361_34405).
5) (R)-Pantoate + beta-Alanine => Pantothenate. ATP + (R)-Pantoate + beta-Alanine <=> AMP + Diphosphate + Pantothenate (R02473, EC 6.3.2.1). Catalysed by pantoate--beta-alanine ligase: panC (S1361_22120).

Biotin biosynthesis, pimeloyl-ACP/CoA => biotin (module M00123, complete in this genome)
1) Pimeloyl-[acyl-carrier protein] => 8-Amino-7-oxononanoate. Pimeloyl-[acyl-carrier protein] + L-Alanine <=> 8-Amino-7-oxononanoate + Acyl-carrier protein + CO2 (R10124, EC 2.3.1.47). Catalysed by 8-amino-7-oxononanoate synthase: bioF1 (S1361_06910).
2) New starting compound: Pimeloyl-CoA => 8-Amino-7-oxononanoate. Pimeloyl-CoA + L-Alanine <=> 8-Amino-7-oxononanoate + CoA + CO2 (R03210, EC 2.3.1.47). Catalysed by 8-amino-7-oxononanoate synthase: bioF1.
3) 8-Amino-7-oxononanoate => 7,8-Diaminononanoate. S-Adenosyl-L-methionine + 8-Amino-7-oxononanoate <=> S-Adenosyl-4-methylthio-2-oxobutanoate + 7,8-Diaminononanoate (R03231, EC 2.6.1.62). Catalysed by adenosylmethionine---8-amino-7-oxononanoate aminotransferase: bioA (S1361_06920).
4) 7,8-Diaminononanoate => Dethiobiotin. ATP + 7,8-Diaminononanoate + CO2 <=> ADP + Orthophosphate + Dethiobiotin (R03182, EC 6.3.3.3). Catalysed by dethiobiotin synthetase: bioD (S1361_06925).
5) Dethiobiotin => Biotin. Dethiobiotin + Sulfur donor + 2 S-Adenosyl-L-methionine + 2 e- + 2 H+ <=> Biotin + 2 L-Methionine + 2 5'-Deoxyadenosine (R01078, EC 2.8.1.6). Catalysed by biotin synthase: bioB (S1361_06915).

Adenine ribonucleotide biosynthesis, IMP => ADP,ATP (module M00049, complete in this genome)
1) IMP => N6-(1,2-Dicarboxyethyl)-AMP. GTP + IMP + L-Aspartate <=> GDP + Orthophosphate + N6-(1,2-Dicarboxyethyl)-AMP (R01135, EC 6.3.4.4). Catalysed by adenylosuccinate synthase: purA (S1361_21420).
2) N6-(1,2-Dicarboxyethyl)-AMP => AMP. N6-(1,2-Dicarboxyethyl)-AMP <=> Fumarate + AMP (R01083, EC 4.3.2.2). Catalysed by adenylosuccinate lyase: purB (S1361_06980).
3) AMP => ADP. ATP + AMP <=> 2 ADP (R00127, EC 2.7.4.3). Catalysed by adenylate kinase: adk (S1361_23545).
4) ADP => ATP. ATP + NDP <=> ADP + Nucleoside triphosphate (R00331, EC 2.7.4.6). Catalysed by nucleoside-diphosphate kinase: ndkA.

Lipoic acid biosynthesis, plants and bacteria, octanoyl-ACP => dihydrolipoyl-E2/H (module M00881, complete in this genome)
1) Octanoyl-[acp] => [Lipoyl-carrier protein E2]-N6-octanoyl-L-lysine. Octanoyl-[acp] + Lipoyl-carrier protein E2 <=> [Lipoyl-carrier protein E2]-N6-octanoyl-L-lysine + Acyl-carrier protein (R12427, EC 2.3.1.181). Catalysed by lipoyl(octanoyl) transferase: lipB (S1361_12020).
2) [Lipoyl-carrier protein E2]-N6-octanoyl-L-lysine => Enzyme N6-(dihydrolipoyl)lysine. [Lipoyl-carrier protein E2]-N6-octanoyl-L-lysine + [Fe-S] cluster scaffold protein carrying a [4Fe-4S]2+ cluster + 2 S-Adenosyl-L-methionine + 2 Reduced [2Fe-2S] ferredoxin + 8 H+ <=> Enzyme N6-(dihydrolipoyl)lysine + [Fe-S] cluster scaffold protein + 2 Hydrogen sulfide + 4 Fe2+ + 2 L-Methionine + 2 5'-Deoxyadenosine + 2 Oxidized [2Fe-2S] ferredoxin (R12423, EC 2.8.1.8). Catalysed by lipoyl synthase: lipA (S1361_12025).
3) From the substrate of step 1: Octanoyl-[acp] => [Glycine cleavage system H]-N6-octanoyl-L-lysine. Octanoyl-[acp] + Glycine cleavage system H <=> [Glycine cleavage system H]-N6-octanoyl-L-lysine + Acyl-carrier protein (R12428, EC 2.3.1.181). Catalysed by lipoyl(octanoyl) transferase: lipB.
4) [Glycine cleavage system H]-N6-octanoyl-L-lysine => Dihydrolipoylprotein. [Glycine cleavage system H]-N6-octanoyl-L-lysine + [Fe-S] cluster scaffold protein carrying a [4Fe-4S]2+ cluster + 2 S-Adenosyl-L-methionine + 2 Reduced [2Fe-2S] ferredoxin + 8 H+ <=> Dihydrolipoylprotein + [Fe-S] cluster scaffold protein + 2 Hydrogen sulfide + 4 Fe2+ + 2 L-Methionine + 2 5'-Deoxyadenosine + 2 Oxidized [2Fe-2S] ferredoxin (R12424, EC 2.8.1.8). Catalysed by lipoyl synthase: lipA.

Cobalamin biosynthesis, anaerobic, uroporphyrinogen III => sirohydrochlorin => cobyrinate a,c-diamide (module M00924, partly present)
1) Uroporphyrinogen III => Precorrin 2. Reaction R03194 (cysG), as in step 6 of module M00846.
2) Precorrin 2 => Sirohydrochlorin. Reaction R03947 (cysG), as in step 7 of module M00846.
3) Sirohydrochlorin => Cobalt-sirohydrochlorin. Sirohydrochlorin + Cobalt ion <=> Cobalt-sirohydrochlorin + 2 H+ (R05807, EC 4.99.1.3). Catalysed by sirohydrochlorin cobaltochelatase: cbiX1 (S1361_10195).
4) Cobalt-sirohydrochlorin => Cobalt-factor III. Cobalt-sirohydrochlorin + S-Adenosyl-L-methionine <=> Cobalt-factor III + S-Adenosyl-L-homocysteine (R05808, EC 2.1.1.151). Catalysed by precorrin-2/cobalt-factor-2 C20-methyltransferase: cbiL (S1361_10170).
5) Cobalt-factor III => Cobalt-precorrin 4. S-Adenosyl-L-methionine + Cobalt-factor III + Reduced acceptor <=> S-Adenosyl-L-homocysteine + Cobalt-precorrin 4 + Acceptor (R11580, EC 2.1.1.272). Catalysed by cobalt-precorrin 5A hydrolase / cobalt-factor III methyltransferase / precorrin-3B C17-methyltransferase: cbiH (S1361_10190).
6) Cobalt-precorrin 4 => Cobalt-precorrin 5A. Cobalt-precorrin 4 + S-Adenosyl-L-methionine <=> Cobalt-precorrin 5A + S-Adenosyl-L-homocysteine (R05810, EC 2.1.1.271). Catalysed by precorrin-4/cobalt-precorrin-4 C11-methyltransferase: cbiF (S1361_10180).
7) Cobalt-precorrin 5A => Cobalt-precorrin 5B. Cobalt-precorrin 5A + H2O <=> Cobalt-precorrin 5B + Acetaldehyde (R07772, EC 3.7.1.12). Catalysed by cobalt-precorrin 5A hydrolase / cobalt-factor III methyltransferase / precorrin-3B C17-methyltransferase: cbiH.
8) Cobalt-precorrin 5B => Cobalt-precorrin 6. Reaction R07773. No gene is listed for this step.
9) Cobalt-precorrin 6 => Cobalt-dihydro-precorrin 6. Cobalt-precorrin 6 + NADH + H+ <=> Cobalt-dihydro-precorrin 6 + NAD+ (R05812, EC 1.3.1.106). Catalysed by precorrin-6A/cobalt-precorrin-6A reductase: cobK (S1361_04335).
10) Cobalt-dihydro-precorrin 6 => Cobalt-precorrin 7. Cobalt-dihydro-precorrin 6 + S-Adenosyl-L-methionine <=> Cobalt-precorrin 7 + S-Adenosyl-L-homocysteine + CO2 (R07774, EC 2.1.1.196). Catalysed by precorrin-6B C5,15-methyltransferase / cobalt-precorrin-6B C5,C15-methyltransferase: cobL1 (S1361_08555), cobL2 (S1361_10185).
11) Cobalt-precorrin 7 => Cobalt-precorrin 8. Cobalt-precorrin 7 + S-Adenosyl-L-methionine <=> Cobalt-precorrin 8 + S-Adenosyl-L-homocysteine (R07775, EC 2.1.1.289). Catalysed by precorrin-6B C5,15-methyltransferase / cobalt-precorrin-6B C5,C15-methyltransferase: cobL1, cobL2.
12) Cobalt-precorrin 8 <=> Cobyrinate (R05814, EC 5.4.99.60). Catalysed by precorrin-8X/cobalt-precorrin-8 methylmutase: cobH (S1361_04330).
13) Cobyrinate => Cob(II)yrinate a,c diamide. Cobyrinate + 2 L-Glutamine + 2 ATP + 2 H2O <=> Cob(II)yrinate a,c diamide + 2 L-Glutamate + 2 ADP + 2 Orthophosphate (R05815, EC 6.3.5.11). Catalysed by cobyrinic acid a,c-diamide synthase: cobB1 (S1361_10165).

Heme biosynthesis, plants and bacteria, glutamate => heme (module M00121, partly present)
1) L-Glutamate => L-Glutamyl-tRNA(Glu). tRNA(Glu) + L-Glutamate + ATP <=> L-Glutamyl-tRNA(Glu) + Diphosphate + AMP (R05578, EC 6.1.1.17). Catalysed by glutamyl-tRNA synthetase: gltX (S1361_27575).
2) L-Glutamyl-tRNA(Glu) => (S)-4-Amino-5-oxopentanoate. Reaction R04109 (hemA), as in step 1 of module M00926.
3) (S)-4-Amino-5-oxopentanoate => 5-Aminolevulinate. Reaction R02272 (hemL1, kat, hemL2), as in step 2 of module M00926.
4) 5-Aminolevulinate => Porphobilinogen. Reaction R00036 (hemB), as in step 3 of module M00926.
5) Porphobilinogen => Hydroxymethylbilane. Reaction R00084 (hemC1, hemC2), as in step 4 of module M00926.
6) Hydroxymethylbilane => Uroporphyrinogen III. Reaction R03165 (S1361_15965), as in step 5 of module M00926.
7) Uroporphyrinogen III => Coproporphyrinogen III. Reaction R03197 (hemE), as in step 6 of module M00926.
8) Coproporphyrinogen III => Protoporphyrinogen IX. Reaction R03220 or R06895. No gene is listed for this step.
9) Protoporphyrinogen IX => Protoporphyrin. Protoporphyrinogen IX + 3 Oxygen <=> Protoporphyrin + 3 Hydrogen peroxide (R03222, EC 1.3.3.4). Catalysed by protoporphyrinogen/coproporphyrinogen III oxidase: hemY. Alternatively: Protoporphyrinogen IX + 3 Quinone <=> Protoporphyrin + 3 Hydroquinone (R09489, EC 1.3.5.3). Catalysed by menaquinone-dependent protoporphyrinogen oxidase: hemG (S1361_31930).
10) Protoporphyrin => Heme. Protoporphyrin + Fe2+ <=> Heme + 2 H+ (R00310, EC 4.98.1.1). Catalysed by protoporphyrin/coproporphyrin ferrochelatase: hemH.

Cobalamin biosynthesis, aerobic, uroporphyrinogen III => precorrin 2 => cobyrinate a,c-diamide (module M00925, partly present)
1) Uroporphyrinogen III => Precorrin 2. Reaction R03194 (cysG), as in step 6 of module M00846.
2) Precorrin 2 => Precorrin 3A. S-Adenosyl-L-methionine + Precorrin 2 <=> S-Adenosyl-L-homocysteine + Precorrin 3A + H+ (R03948, EC 2.1.1.130). Catalysed by precorrin-2/cobalt-factor-2 C20-methyltransferase: cbiL.
3) Precorrin 3A => Precorrin 3B. Reaction R05217. No gene is listed for this step.
4) Precorrin 3B => Precorrin 4. S-Adenosyl-L-methionine + Precorrin 3B <=> S-Adenosyl-L-homocysteine + Precorrin 4 (R05180, EC 2.1.1.131). Catalysed by cobalt-precorrin 5A hydrolase / cobalt-factor III methyltransferase / precorrin-3B C17-methyltransferase: cbiH.
5) Precorrin 4 => Precorrin 5. S-Adenosyl-L-methionine + Precorrin 4 <=> S-Adenosyl-L-homocysteine + Precorrin 5 (R05181, EC 2.1.1.133). Catalysed by precorrin-4/cobalt-precorrin-4 C11-methyltransferase: cbiF.
6) Precorrin 5 => Precorrin 6X. Precorrin 6X + Acetate + S-Adenosyl-L-homocysteine <=> Precorrin 5 + S-Adenosyl-L-methionine + H2O (R05219, EC 2.1.1.152). Catalysed by precorrin-6A synthase: S1361_33525.
7) Precorrin 6X => Precorrin 6Y. Precorrin 6Y + NADP+ <=> Precorrin 6X + NADPH + H+ (R05150, EC 1.3.1.54). Catalysed by precorrin-6A/cobalt-precorrin-6A reductase: cobK.
8) Precorrin 6Y => Precorrin 8X. 2 S-Adenosyl-L-methionine + Precorrin 6Y <=> 2 S-Adenosyl-L-homocysteine + Precorrin 8X + CO2 (R05149, EC 2.1.1.132). Catalysed by precorrin-6B C5,15-methyltransferase / cobalt-precorrin-6B C5,C15-methyltransferase: cobL1, cobL2.
9) Precorrin 8X <=> Hydrogenobyrinate (R05177, EC 5.4.99.61). Catalysed by precorrin-8X/cobalt-precorrin-8 methylmutase: cobH.
10) Hydrogenobyrinate => Hydrogenobyrinate a,c diamide. Hydrogenobyrinate + 2 L-Glutamine + 2 ATP + 2 H2O <=> Hydrogenobyrinate a,c diamide + 2 Orthophosphate + 2 L-Glutamate + 2 ADP (R05224, EC 6.3.5.9). Catalysed by cobyrinic acid a,c-diamide synthase: cobB1.
11) Hydrogenobyrinate a,c diamide => Cob(II)yrinate a,c diamide. Hydrogenobyrinate a,c diamide + Cobalt ion + ATP + H2O <=> Cob(II)yrinate a,c diamide + Orthophosphate + ADP + H+ (R05227, EC 6.6.1.2). Catalysed by cobaltochelatase CobN: cobN (S1361_10150).

Riboflavin biosynthesis, plants and bacteria, GTP => riboflavin/FMN/FAD (module M00125, partly present)
1) GTP => 2,5-Diamino-6-(5-phospho-D-ribosylamino)pyrimidin-4(3H)-one. GTP + 4 H2O <=> Formate + 2,5-Diamino-6-(5-phospho-D-ribosylamino)pyrimidin-4(3H)-one + 2 Orthophosphate (R00425, EC 3.5.4.25). Catalysed by GTP cyclohydrolase II: ribA (S1361_19050), ribBA2 (S1361_32830); 3,4-dihydroxy 2-butanone 4-phosphate synthase / GTP cyclohydrolase II: ribBA1 (S1361_08015).
2) 2,5-Diamino-6-(5-phospho-D-ribosylamino)pyrimidin-4(3H)-one => 5-Amino-6-(5'-phosphoribosylamino)uracil. Reaction R03459. No gene is listed for this step.
3) 5-Amino-6-(5'-phosphoribosylamino)uracil => 5-Amino-6-(5'-phospho-D-ribitylamino)uracil. Reaction R03458. No gene is listed for this step.
